Alanine, aspartate and glutamate metabolism in Clostridioides difficile M68
Subsystem of 699037.5 (emmamglass/PATHGENN), a genome-scale metabolic model of Clostridioides difficile M68. It holds 21 reactions and 40 genes.
The model file names no subsystems; reactions are grouped by the subsystem or pathway that their identifiers have in BiGG, VMH, KEGG or MetaCyc, so a group may be only a fragment of its pathway.
Identifiers like pdc:CDIF630_00615 are KEGG genes, often of other species, which seem to stand in for this genome's matching genes.

- 2-Oxosuccinamate + H2O <=> NH3 + Oxaloacetate in the cytosol. 2-Oxosuccinamate amidohydrolase (EC 3.5.1.-, 3.5.1.3), encoded by pdc:CDIF630_00615 or pdc:CDIF630_03000.
- 2-Oxoglutarate + L-Aspartate <=> L-Glutamate + Oxaloacetate in the cytosol. 2-oxoglutarate-glutamate aminotransferase (EC 2.6.1.1), encoded by cdf:CD630_01070 or pdc:CDIF630_03092 or cdf:CD630_13390.
- H2O + NADP + L-Glutamate <=> NADPH + NH3 + 2-Oxoglutarate + H+ in the cytosol. Glutamate Dehydrogenase 2 (EC 1.4.1.3, 1.4.1.4), encoded by mbj:KQ51_01037 or rev:HUE57_11660 or sva:SVA_2724 or cdf:CD630_15370 or phx:KGNDJEFE_01414.
- NADP + 2 L-Glutamate <=> NADPH + 2-Oxoglutarate + L-Glutamine + H+ in the cytosol. GOGAT (EC 1.4.1.13), encoded by rev:HUE57_11660 or sva:SVA_2724 or cdf:CD630_15370 or phx:KGNDJEFE_01414.
- 2-Oxoglutarate + GABA <=> 4-Oxobutanoate + L-Glutamate in the cytosol. Gaba Transaminase (EC 2.6.1.19), encoded by cdf:CD630_21580.
- ATP + NH3 + L-Glutamate => ADP + Phosphate + L-Glutamine + H+ in the cytosol. Glutamate-Ammonia Ligase (EC 6.3.1.2), encoded by cdf:CD630_13430.
- H2O + L-Glutamine => NH3 + L-Glutamate in the cytosol. GLUN (EC 3.5.1.2, 3.5.1.38, 6.3.5.4), encoded by hht:F506_08165 or haxi:HAALTHF_04080n or cdf:CD630_35910 or cdf:CD630_35890 or cdf:CD630_05580 or cdc:CD196_3382 or cdf:CD630_35880.
- L-Glutamine + D-fructose-6-phosphate <=> L-Glutamate + D-Glucosamine phosphate in the cytosol. Glucosamine--Fructose-6-Phosphate Aminotransferase (Isomerizing) (EC 2.6.1.16), encoded by bprl:CL2_10100 or cdc:CD196_0132 or lfb:C1X05_09295.
- H2O + NAD + L-Glutamate <=> NADH + NH3 + 2-Oxoglutarate + H+ in the cytosol. L-Glutamate:NAD+ oxidoreductase (deaminating) (EC 1.4.1.2, 1.4.1.3, 1.4.1.4), encoded by cdf:CD630_01790.
- 2-Oxoglutaramate + H2O <=> NH3 + 2-Oxoglutarate in the cytosol. 2-Oxoglutaramate amidohydrolase (EC 3.5.1.-, 3.5.1.111, 3.5.1.3), encoded by pdc:CDIF630_00615 or pdc:CDIF630_03000.
- 1-Pyrroline-5-carboxylate + 2 H2O + NAD <=> NADH + L-Glutamate + H+ in the cytosol. (S)-1-Pyrroline-5-Carboxylate:Nad+ Oxidoreductase (EC 1.5.1.12), no gene assigned.
- H2O + ATP + L-Aspartate + L-Glutamine => PPi + AMP + L-Glutamate + 2 H+ + L-Asparagine in the cytosol. AS (EC 6.3.5.4), encoded by cdc:CD196_0376 or cdf:CD630_16320.
- L-Asparagine + H2O => NH3 + L-Aspartate in the cytosol. ASNN (EC 3.5.1.1, 3.5.1.38), encoded by hht:F506_08165 or lec:LGMK_02530 or oan:Oant_0630 or cdf:CD630_25160.
- L-Aspartate <=> Fumarate + NH3 in the cytosol. L-Aspartate ammonia-lyase (EC 3.5.1.38, 4.3.1.1), encoded by slr:L21SP2_1966 or nev:NTE_00759 or caby:Cabys_2095.
- L-Argininosuccinate <=> L-Arginine + Fumarate in the cytosol. 2-(Nomega-L-arginino)succinate arginine-lyase (fumarate-forming) (EC 4.3.2.1), encoded by cdf:CD630_25000.
- L-Aspartate + H+ => CO2 + L-Alanine in the cytosol. L-Aspartate 4-Carboxy-Lyase (L-Alanine-Forming) (EC 4.1.1.12), encoded by cdf:CD630_25150.
- L-Alanine + Glyoxalate <=> Pyruvate + Glycine in the cytosol. Alanine--Glyoxylate Aminotransferase (EC 2.6.1.44), encoded by pcl:Pcal_1612 or cex:CSE_12940.
- ATP + NH3 + L-Aspartate => PPi + AMP + 2 H+ + L-Asparagine in the cytosol. L-Aspartate:ammonia ligase (AMP-forming) (EC 6.3.1.1, 6.3.5.4), encoded by cdf:CD630_26950.
- H2O + O2 + L-Aspartate => NH3 + H2O2 + Oxaloacetate in the cytosol. L-ASPARTATE-OXIDASE-RXN (EC 1.4.3.16, 1.4.3.2), encoded by cdf:CD630_23710.
- ATP + L-Aspartate + Citrulline => PPi + AMP + 2 H+ + L-Argininosuccinate in the cytosol. ARGSS (EC 6.3.4.5), encoded by cdf:CD630_17850.
- L-Aspartate <=> D-Aspartate in the cytosol. Aspartate Racemase (EC 5.1.1.13), encoded by cdc:CD196_1898 or cdc:CD196_2111.

Genes: slr:L21SP2_1966, nev:NTE_00759, caby:Cabys_2095, hht:F506_08165, lec:LGMK_02530, oan:Oant_0630, cdf:CD630_25160, haxi:HAALTHF_04080n, cdf:CD630_35910, cdf:CD630_35890, cdf:CD630_05580, cdc:CD196_3382, cdf:CD630_35880, cdf:CD630_25000, mbj:KQ51_01037, rev:HUE57_11660, sva:SVA_2724, cdf:CD630_15370, phx:KGNDJEFE_01414, cdf:CD630_25150, cdf:CD630_01070, pdc:CDIF630_03092, cdf:CD630_13390, cdf:CD630_13430, bprl:CL2_10100, cdc:CD196_0132, lfb:C1X05_09295, pcl:Pcal_1612, cex:CSE_12940, cdf:CD630_21580, cdf:CD630_26950, cdf:CD630_23710, cdf:CD630_17850, cdf:CD630_01790, cdc:CD196_0376, cdf:CD630_16320, pdc:CDIF630_00615, pdc:CDIF630_03000, cdc:CD196_1898, cdc:CD196_2111